Model Exported from COBRA Toolbox (emilpaulitz/PCM): Lightreactions (part 35 of 41)
Organism: an organism or community that the file does not name
1302 reactions and 102 genes.

- 2 H2O, water [chloroplast] + 4 H+, proton [chloroplast] + 4 Photon [chloroplast] + 2 Plastoquinone-9 [chloroplast] + 0.00585607 prot_G00178 [chloroplast] + 0.00847227 prot_G00239 [chloroplast] + 0.0043989 prot_G00309 [chloroplast] + 0.00851752 prot_G00338 [chloroplast] + 0.00354605 prot_G00453 [chloroplast] + 0.00411388 prot_G00557 [chloroplast] + 0.0105954 prot_G00719 [chloroplast] + 0.00334461 prot_G00950 [chloroplast] + 0.00747528 prot_G00967 [chloroplast] + 0.0230915 prot_G01582 [chloroplast] + 0.0033811 prot_G01624 [chloroplast] + 0.0118793 prot_G01629 [chloroplast] + 0.0170967 prot_G01689 [chloroplast] + 0.0144323 prot_P56761 [chloroplast] + 0.00342562 prot_P56779 [chloroplast] + 0.00150243 prot_P56781 [chloroplast] + 0.0025454 prot_P56782 [chloroplast] + 0.00239724 prot_P56790 [chloroplast] + 0.00163125 prot_P60129 [chloroplast] + 0.00139477 prot_P61839 [chloroplast] + 0.00161446 prot_P62095 [chloroplast] + 0.00152104 prot_P62100 [chloroplast] + 0.00138054 prot_P62109 [chloroplast] + 0.00172321 prot_P62113 [chloroplast] → O2, oxygen [chloroplast] + 4 H+, proton [thylakoidLumen] + 2 Plastoquinol-9 [chloroplast]. photosystem II (EC 1.10.3.9), encoded by ATZin9_CG10320 and ATZin9_CG10440 and ATZin9_CG10800 and ATZin9_CG11140 and AtCg00070 and AtCg00080 and AtCg00220 and AtCg00270 and AtCg00300 and AtCg00550 and AtCg00560 and AtCg00570 and AtCg00580 and AtCg00690 and AtCg00700 and ATZin9_1G15510 and ATZin9_1G42340 and ATZin9_1G59980 and ATZin9_1G70640 and ATZin9_2G15290 and ATZin9_2G30920 and ATZin9_3G30300 and ATZin9_3G46220 and ATZin9_4G14790.
- 2 H2O, water [chloroplast] + 4 H+, proton [chloroplast] + 4 Photon [chloroplast] + 2 Plastoquinone-9 [chloroplast] + 0.00585607 prot_G00178 [chloroplast] + 0.00847227 prot_G00239 [chloroplast] + 0.0043989 prot_G00309 [chloroplast] + 0.00851752 prot_G00338 [chloroplast] + 0.00354605 prot_G00453 [chloroplast] + 0.00411388 prot_G00557 [chloroplast] + 0.0105954 prot_G00719 [chloroplast] + 0.00334461 prot_G00950 [chloroplast] + 0.00747528 prot_G00967 [chloroplast] + 0.0118793 prot_G01629 [chloroplast] + 0.0033811 prot_G01680 [chloroplast] + 0.0170967 prot_G01684 [chloroplast] + 0.0254697 prot_G01688 [chloroplast] + 0.0144323 prot_P56761 [chloroplast] + 0.00342562 prot_P56779 [chloroplast] + 0.00150243 prot_P56781 [chloroplast] + 0.0025454 prot_P56782 [chloroplast] + 0.00239724 prot_P56790 [chloroplast] + 0.00163125 prot_P60129 [chloroplast] + 0.00139477 prot_P61839 [chloroplast] + 0.00161446 prot_P62095 [chloroplast] + 0.00152104 prot_P62100 [chloroplast] + 0.00138054 prot_P62109 [chloroplast] + 0.00172321 prot_P62113 [chloroplast] → O2, oxygen [chloroplast] + 4 H+, proton [thylakoidLumen] + 2 Plastoquinol-9 [chloroplast]. photosystem II (EC 1.10.3.9), encoded by ATZin9_CG10200 and ATZin9_CG10550 and ATZin9_CG10790 and ATZin9_CG11140 and AtCg00070 and AtCg00080 and AtCg00220 and AtCg00270 and AtCg00300 and AtCg00550 and AtCg00560 and AtCg00570 and AtCg00580 and AtCg00690 and AtCg00700 and ATZin9_1G15510 and ATZin9_1G42340 and ATZin9_1G59980 and ATZin9_1G70640 and ATZin9_2G15290 and ATZin9_2G30920 and ATZin9_3G30300 and ATZin9_3G46220 and ATZin9_4G14790.
- 2 H2O, water [chloroplast] + 4 H+, proton [chloroplast] + 4 Photon [chloroplast] + 2 Plastoquinone-9 [chloroplast] + 0.00585607 prot_G00178 [chloroplast] + 0.00847227 prot_G00239 [chloroplast] + 0.0043989 prot_G00309 [chloroplast] + 0.00851752 prot_G00338 [chloroplast] + 0.00354605 prot_G00453 [chloroplast] + 0.00411388 prot_G00557 [chloroplast] + 0.0105954 prot_G00719 [chloroplast] + 0.00334461 prot_G00950 [chloroplast] + 0.00747528 prot_G00967 [chloroplast] + 0.0170967 prot_G01575 [chloroplast] + 0.0033811 prot_G01624 [chloroplast] + 0.0118793 prot_G01629 [chloroplast] + 0.0254697 prot_G01688 [chloroplast] + 0.0144323 prot_P56761 [chloroplast] + 0.00342562 prot_P56779 [chloroplast] + 0.00150243 prot_P56781 [chloroplast] + 0.0025454 prot_P56782 [chloroplast] + 0.00239724 prot_P56790 [chloroplast] + 0.00163125 prot_P60129 [chloroplast] + 0.00139477 prot_P61839 [chloroplast] + 0.00161446 prot_P62095 [chloroplast] + 0.00152104 prot_P62100 [chloroplast] + 0.00138054 prot_P62109 [chloroplast] + 0.00172321 prot_P62113 [chloroplast] → O2, oxygen [chloroplast] + 4 H+, proton [thylakoidLumen] + 2 Plastoquinol-9 [chloroplast]. photosystem II (EC 1.10.3.9), encoded by ATZin9_CG10200 and ATZin9_CG10540 and ATZin9_CG10800 and ATZin9_CG11140 and AtCg00070 and AtCg00080 and AtCg00220 and AtCg00270 and AtCg00300 and AtCg00550 and AtCg00560 and AtCg00570 and AtCg00580 and AtCg00690 and AtCg00700 and ATZin9_1G15510 and ATZin9_1G42340 and ATZin9_1G59980 and ATZin9_1G70640 and ATZin9_2G15290 and ATZin9_2G30920 and ATZin9_3G30300 and ATZin9_3G46220 and ATZin9_4G14790.
- 2 H2O, water [chloroplast] + 4 H+, proton [chloroplast] + 4 Photon [chloroplast] + 2 Plastoquinone-9 [chloroplast] + 0.00585607 prot_G00178 [chloroplast] + 0.00847227 prot_G00239 [chloroplast] + 0.0043989 prot_G00309 [chloroplast] + 0.00851752 prot_G00338 [chloroplast] + 0.00354605 prot_G00453 [chloroplast] + 0.00411388 prot_G00557 [chloroplast] + 0.0105954 prot_G00719 [chloroplast] + 0.00334461 prot_G00950 [chloroplast] + 0.00747528 prot_G00967 [chloroplast] + 0.0170967 prot_G01575 [chloroplast] + 0.0230915 prot_G01582 [chloroplast] + 0.0118793 prot_G01629 [chloroplast] + 0.0033811 prot_G01680 [chloroplast] + 0.0144323 prot_P56761 [chloroplast] + 0.00342562 prot_P56779 [chloroplast] + 0.00150243 prot_P56781 [chloroplast] + 0.0025454 prot_P56782 [chloroplast] + 0.00239724 prot_P56790 [chloroplast] + 0.00163125 prot_P60129 [chloroplast] + 0.00139477 prot_P61839 [chloroplast] + 0.00161446 prot_P62095 [chloroplast] + 0.00152104 prot_P62100 [chloroplast] + 0.00138054 prot_P62109 [chloroplast] + 0.00172321 prot_P62113 [chloroplast] → O2, oxygen [chloroplast] + 4 H+, proton [thylakoidLumen] + 2 Plastoquinol-9 [chloroplast]. photosystem II (EC 1.10.3.9), encoded by ATZin9_CG10440 and ATZin9_CG10540 and ATZin9_CG10550 and ATZin9_CG11140 and AtCg00070 and AtCg00080 and AtCg00220 and AtCg00270 and AtCg00300 and AtCg00550 and AtCg00560 and AtCg00570 and AtCg00580 and AtCg00690 and AtCg00700 and ATZin9_1G15510 and ATZin9_1G42340 and ATZin9_1G59980 and ATZin9_1G70640 and ATZin9_2G15290 and ATZin9_2G30920 and ATZin9_3G30300 and ATZin9_3G46220 and ATZin9_4G14790.
- 2 H2O, water [chloroplast] + 4 H+, proton [chloroplast] + 4 Photon [chloroplast] + 2 Plastoquinone-9 [chloroplast] + 0.00585607 prot_G00178 [chloroplast] + 0.00847227 prot_G00239 [chloroplast] + 0.0043989 prot_G00309 [chloroplast] + 0.00851752 prot_G00338 [chloroplast] + 0.00354605 prot_G00453 [chloroplast] + 0.00411388 prot_G00557 [chloroplast] + 0.0105954 prot_G00719 [chloroplast] + 0.00334461 prot_G00950 [chloroplast] + 0.00747528 prot_G00967 [chloroplast] + 0.0118793 prot_G01639 [chloroplast] + 0.0170967 prot_G01652 [chloroplast] + 0.0033811 prot_G01668 [chloroplast] + 0.0254697 prot_G01688 [chloroplast] + 0.0144323 prot_P56761 [chloroplast] + 0.00342562 prot_P56779 [chloroplast] + 0.00150243 prot_P56781 [chloroplast] + 0.0025454 prot_P56782 [chloroplast] + 0.00239724 prot_P56790 [chloroplast] + 0.00163125 prot_P60129 [chloroplast] + 0.00139477 prot_P61839 [chloroplast] + 0.00161446 prot_P62095 [chloroplast] + 0.00152104 prot_P62100 [chloroplast] + 0.00138054 prot_P62109 [chloroplast] + 0.00172321 prot_P62113 [chloroplast] → O2, oxygen [chloroplast] + 4 H+, proton [thylakoidLumen] + 2 Plastoquinol-9 [chloroplast]. photosystem II (EC 1.10.3.9), encoded by ATZin9_CG10200 and ATZin9_CG10330 and ATZin9_CG10930 and ATZin9_CG11200 and AtCg00070 and AtCg00080 and AtCg00220 and AtCg00270 and AtCg00300 and AtCg00550 and AtCg00560 and AtCg00570 and AtCg00580 and AtCg00690 and AtCg00700 and ATZin9_1G15510 and ATZin9_1G42340 and ATZin9_1G59980 and ATZin9_1G70640 and ATZin9_2G15290 and ATZin9_2G30920 and ATZin9_3G30300 and ATZin9_3G46220 and ATZin9_4G14790.
- 2 H2O, water [chloroplast] + 4 H+, proton [chloroplast] + 4 Photon [chloroplast] + 2 Plastoquinone-9 [chloroplast] + 0.00585607 prot_G00178 [chloroplast] + 0.00847227 prot_G00239 [chloroplast] + 0.0043989 prot_G00309 [chloroplast] + 0.00851752 prot_G00338 [chloroplast] + 0.00354605 prot_G00453 [chloroplast] + 0.00411388 prot_G00557 [chloroplast] + 0.0105954 prot_G00719 [chloroplast] + 0.00334461 prot_G00950 [chloroplast] + 0.00747528 prot_G00967 [chloroplast] + 0.0118793 prot_G01639 [chloroplast] + 0.0033811 prot_G01681 [chloroplast] + 0.0254697 prot_G01688 [chloroplast] + 0.0170967 prot_G01689 [chloroplast] + 0.0144323 prot_P56761 [chloroplast] + 0.00342562 prot_P56779 [chloroplast] + 0.00150243 prot_P56781 [chloroplast] + 0.0025454 prot_P56782 [chloroplast] + 0.00239724 prot_P56790 [chloroplast] + 0.00163125 prot_P60129 [chloroplast] + 0.00139477 prot_P61839 [chloroplast] + 0.00161446 prot_P62095 [chloroplast] + 0.00152104 prot_P62100 [chloroplast] + 0.00138054 prot_P62109 [chloroplast] + 0.00172321 prot_P62113 [chloroplast] → O2, oxygen [chloroplast] + 4 H+, proton [thylakoidLumen] + 2 Plastoquinol-9 [chloroplast]. photosystem II (EC 1.10.3.9), encoded by ATZin9_CG10200 and ATZin9_CG10320 and ATZin9_CG10940 and ATZin9_CG11200 and AtCg00070 and AtCg00080 and AtCg00220 and AtCg00270 and AtCg00300 and AtCg00550 and AtCg00560 and AtCg00570 and AtCg00580 and AtCg00690 and AtCg00700 and ATZin9_1G15510 and ATZin9_1G42340 and ATZin9_1G59980 and ATZin9_1G70640 and ATZin9_2G15290 and ATZin9_2G30920 and ATZin9_3G30300 and ATZin9_3G46220 and ATZin9_4G14790.
- 2 H2O, water [chloroplast] + 4 H+, proton [chloroplast] + 4 Photon [chloroplast] + 2 Plastoquinone-9 [chloroplast] + 0.00585607 prot_G00178 [chloroplast] + 0.00847227 prot_G00239 [chloroplast] + 0.0043989 prot_G00309 [chloroplast] + 0.00851752 prot_G00338 [chloroplast] + 0.00354605 prot_G00453 [chloroplast] + 0.00411388 prot_G00557 [chloroplast] + 0.0105954 prot_G00719 [chloroplast] + 0.00334461 prot_G00950 [chloroplast] + 0.00747528 prot_G00967 [chloroplast] + 0.0118793 prot_G01629 [chloroplast] + 0.0170967 prot_G01652 [chloroplast] + 0.0033811 prot_G01668 [chloroplast] + 0.0254697 prot_G01688 [chloroplast] + 0.0144323 prot_P56761 [chloroplast] + 0.00342562 prot_P56779 [chloroplast] + 0.00150243 prot_P56781 [chloroplast] + 0.0025454 prot_P56782 [chloroplast] + 0.00239724 prot_P56790 [chloroplast] + 0.00163125 prot_P60129 [chloroplast] + 0.00139477 prot_P61839 [chloroplast] + 0.00161446 prot_P62095 [chloroplast] + 0.00152104 prot_P62100 [chloroplast] + 0.00138054 prot_P62109 [chloroplast] + 0.00172321 prot_P62113 [chloroplast] → O2, oxygen [chloroplast] + 4 H+, proton [thylakoidLumen] + 2 Plastoquinol-9 [chloroplast]. photosystem II (EC 1.10.3.9), encoded by ATZin9_CG10200 and ATZin9_CG10330 and ATZin9_CG10930 and ATZin9_CG11140 and AtCg00070 and AtCg00080 and AtCg00220 and AtCg00270 and AtCg00300 and AtCg00550 and AtCg00560 and AtCg00570 and AtCg00580 and AtCg00690 and AtCg00700 and ATZin9_1G15510 and ATZin9_1G42340 and ATZin9_1G59980 and ATZin9_1G70640 and ATZin9_2G15290 and ATZin9_2G30920 and ATZin9_3G30300 and ATZin9_3G46220 and ATZin9_4G14790.
- 2 H2O, water [chloroplast] + 4 H+, proton [chloroplast] + 4 Photon [chloroplast] + 2 Plastoquinone-9 [chloroplast] + 0.00585607 prot_G00178 [chloroplast] + 0.00847227 prot_G00239 [chloroplast] + 0.0043989 prot_G00309 [chloroplast] + 0.00851752 prot_G00338 [chloroplast] + 0.00354605 prot_G00453 [chloroplast] + 0.00411388 prot_G00557 [chloroplast] + 0.0105954 prot_G00719 [chloroplast] + 0.00334461 prot_G00950 [chloroplast] + 0.00747528 prot_G00967 [chloroplast] + 0.0118793 prot_G01629 [chloroplast] + 0.0033811 prot_G01681 [chloroplast] + 0.0254697 prot_G01688 [chloroplast] + 0.0170967 prot_G01689 [chloroplast] + 0.0144323 prot_P56761 [chloroplast] + 0.00342562 prot_P56779 [chloroplast] + 0.00150243 prot_P56781 [chloroplast] + 0.0025454 prot_P56782 [chloroplast] + 0.00239724 prot_P56790 [chloroplast] + 0.00163125 prot_P60129 [chloroplast] + 0.00139477 prot_P61839 [chloroplast] + 0.00161446 prot_P62095 [chloroplast] + 0.00152104 prot_P62100 [chloroplast] + 0.00138054 prot_P62109 [chloroplast] + 0.00172321 prot_P62113 [chloroplast] → O2, oxygen [chloroplast] + 4 H+, proton [thylakoidLumen] + 2 Plastoquinol-9 [chloroplast]. photosystem II (EC 1.10.3.9), encoded by ATZin9_CG10200 and ATZin9_CG10320 and ATZin9_CG10940 and ATZin9_CG11140 and AtCg00070 and AtCg00080 and AtCg00220 and AtCg00270 and AtCg00300 and AtCg00550 and AtCg00560 and AtCg00570 and AtCg00580 and AtCg00690 and AtCg00700 and ATZin9_1G15510 and ATZin9_1G42340 and ATZin9_1G59980 and ATZin9_1G70640 and ATZin9_2G15290 and ATZin9_2G30920 and ATZin9_3G30300 and ATZin9_3G46220 and ATZin9_4G14790.
- 2 H2O, water [chloroplast] + 4 H+, proton [chloroplast] + 4 Photon [chloroplast] + 2 Plastoquinone-9 [chloroplast] + 0.00585607 prot_G00178 [chloroplast] + 0.00847227 prot_G00239 [chloroplast] + 0.0043989 prot_G00309 [chloroplast] + 0.00851752 prot_G00338 [chloroplast] + 0.00354605 prot_G00453 [chloroplast] + 0.00411388 prot_G00557 [chloroplast] + 0.0105954 prot_G00719 [chloroplast] + 0.00334461 prot_G00950 [chloroplast] + 0.00747528 prot_G00967 [chloroplast] + 0.0118793 prot_G01639 [chloroplast] + 0.0170967 prot_G01663 [chloroplast] + 0.0033811 prot_G01668 [chloroplast] + 0.0254697 prot_G01688 [chloroplast] + 0.0144323 prot_P56761 [chloroplast] + 0.00342562 prot_P56779 [chloroplast] + 0.00150243 prot_P56781 [chloroplast] + 0.0025454 prot_P56782 [chloroplast] + 0.00239724 prot_P56790 [chloroplast] + 0.00163125 prot_P60129 [chloroplast] + 0.00139477 prot_P61839 [chloroplast] + 0.00161446 prot_P62095 [chloroplast] + 0.00152104 prot_P62100 [chloroplast] + 0.00138054 prot_P62109 [chloroplast] + 0.00172321 prot_P62113 [chloroplast] → O2, oxygen [chloroplast] + 4 H+, proton [thylakoidLumen] + 2 Plastoquinol-9 [chloroplast]. photosystem II (EC 1.10.3.9), encoded by ATZin9_CG10200 and ATZin9_CG10330 and ATZin9_CG10860 and ATZin9_CG11200 and AtCg00070 and AtCg00080 and AtCg00220 and AtCg00270 and AtCg00300 and AtCg00550 and AtCg00560 and AtCg00570 and AtCg00580 and AtCg00690 and AtCg00700 and ATZin9_1G15510 and ATZin9_1G42340 and ATZin9_1G59980 and ATZin9_1G70640 and ATZin9_2G15290 and ATZin9_2G30920 and ATZin9_3G30300 and ATZin9_3G46220 and ATZin9_4G14790.
- 2 H2O, water [chloroplast] + 4 H+, proton [chloroplast] + 4 Photon [chloroplast] + 2 Plastoquinone-9 [chloroplast] + 0.00585607 prot_G00178 [chloroplast] + 0.00847227 prot_G00239 [chloroplast] + 0.0043989 prot_G00309 [chloroplast] + 0.00851752 prot_G00338 [chloroplast] + 0.00354605 prot_G00453 [chloroplast] + 0.00411388 prot_G00557 [chloroplast] + 0.0105954 prot_G00719 [chloroplast] + 0.00334461 prot_G00950 [chloroplast] + 0.00747528 prot_G00967 [chloroplast] + 0.0033811 prot_G01628 [chloroplast] + 0.0118793 prot_G01639 [chloroplast] + 0.0254697 prot_G01688 [chloroplast] + 0.0170967 prot_G01689 [chloroplast] + 0.0144323 prot_P56761 [chloroplast] + 0.00342562 prot_P56779 [chloroplast] + 0.00150243 prot_P56781 [chloroplast] + 0.0025454 prot_P56782 [chloroplast] + 0.00239724 prot_P56790 [chloroplast] + 0.00163125 prot_P60129 [chloroplast] + 0.00139477 prot_P61839 [chloroplast] + 0.00161446 prot_P62095 [chloroplast] + 0.00152104 prot_P62100 [chloroplast] + 0.00138054 prot_P62109 [chloroplast] + 0.00172321 prot_P62113 [chloroplast] → O2, oxygen [chloroplast] + 4 H+, proton [thylakoidLumen] + 2 Plastoquinol-9 [chloroplast]. photosystem II (EC 1.10.3.9), encoded by ATZin9_CG10200 and ATZin9_CG10320 and ATZin9_CG10870 and ATZin9_CG11200 and AtCg00070 and AtCg00080 and AtCg00220 and AtCg00270 and AtCg00300 and AtCg00550 and AtCg00560 and AtCg00570 and AtCg00580 and AtCg00690 and AtCg00700 and ATZin9_1G15510 and ATZin9_1G42340 and ATZin9_1G59980 and ATZin9_1G70640 and ATZin9_2G15290 and ATZin9_2G30920 and ATZin9_3G30300 and ATZin9_3G46220 and ATZin9_4G14790.
- 2 H2O, water [chloroplast] + 4 H+, proton [chloroplast] + 4 Photon [chloroplast] + 2 Plastoquinone-9 [chloroplast] + 0.00585607 prot_G00178 [chloroplast] + 0.00847227 prot_G00239 [chloroplast] + 0.0043989 prot_G00309 [chloroplast] + 0.00851752 prot_G00338 [chloroplast] + 0.00354605 prot_G00453 [chloroplast] + 0.00411388 prot_G00557 [chloroplast] + 0.00334461 prot_G00950 [chloroplast] + 0.00721216 prot_G01160 [chloroplast] + 0.0106338 prot_G01351 [chloroplast] + 0.0170967 prot_G01575 [chloroplast] + 0.0230915 prot_G01582 [chloroplast] + 0.0118793 prot_G01639 [chloroplast] + 0.0033811 prot_G01680 [chloroplast] + 0.0144323 prot_P56761 [chloroplast] + 0.00342562 prot_P56779 [chloroplast] + 0.00150243 prot_P56781 [chloroplast] + 0.0025454 prot_P56782 [chloroplast] + 0.00239724 prot_P56790 [chloroplast] + 0.00163125 prot_P60129 [chloroplast] + 0.00139477 prot_P61839 [chloroplast] + 0.00161446 prot_P62095 [chloroplast] + 0.00152104 prot_P62100 [chloroplast] + 0.00138054 prot_P62109 [chloroplast] + 0.00172321 prot_P62113 [chloroplast] → O2, oxygen [chloroplast] + 4 H+, proton [thylakoidLumen] + 2 Plastoquinol-9 [chloroplast]. photosystem II (EC 1.10.3.9), encoded by ATZin9_CG10440 and ATZin9_CG10540 and ATZin9_CG10550 and ATZin9_CG11200 and AtCg00070 and AtCg00080 and AtCg00220 and AtCg00270 and AtCg00300 and AtCg00550 and AtCg00560 and AtCg00570 and AtCg00580 and AtCg00690 and AtCg00700 and ATZin9_1G15510 and ATZin9_1G42340 and ATZin9_1G59980 and ATZin9_1G70640 and ATZin9_2G15290 and ATZin9_2G30920 and ATZin9_3G30300 and ATZin9_4G28790 and ATZin9_5G64690.
- 2 H2O, water [chloroplast] + 4 H+, proton [chloroplast] + 4 Photon [chloroplast] + 2 Plastoquinone-9 [chloroplast] + 0.00585607 prot_G00178 [chloroplast] + 0.00847227 prot_G00239 [chloroplast] + 0.0043989 prot_G00309 [chloroplast] + 0.00851752 prot_G00338 [chloroplast] + 0.00354605 prot_G00453 [chloroplast] + 0.00411388 prot_G00557 [chloroplast] + 0.0105954 prot_G00719 [chloroplast] + 0.00334461 prot_G00950 [chloroplast] + 0.00747528 prot_G00967 [chloroplast] + 0.0118793 prot_G01629 [chloroplast] + 0.0170967 prot_G01663 [chloroplast] + 0.0033811 prot_G01668 [chloroplast] + 0.0254697 prot_G01688 [chloroplast] + 0.0144323 prot_P56761 [chloroplast] + 0.00342562 prot_P56779 [chloroplast] + 0.00150243 prot_P56781 [chloroplast] + 0.0025454 prot_P56782 [chloroplast] + 0.00239724 prot_P56790 [chloroplast] + 0.00163125 prot_P60129 [chloroplast] + 0.00139477 prot_P61839 [chloroplast] + 0.00161446 prot_P62095 [chloroplast] + 0.00152104 prot_P62100 [chloroplast] + 0.00138054 prot_P62109 [chloroplast] + 0.00172321 prot_P62113 [chloroplast] → O2, oxygen [chloroplast] + 4 H+, proton [thylakoidLumen] + 2 Plastoquinol-9 [chloroplast]. photosystem II (EC 1.10.3.9), encoded by ATZin9_CG10200 and ATZin9_CG10330 and ATZin9_CG10860 and ATZin9_CG11140 and AtCg00070 and AtCg00080 and AtCg00220 and AtCg00270 and AtCg00300 and AtCg00550 and AtCg00560 and AtCg00570 and AtCg00580 and AtCg00690 and AtCg00700 and ATZin9_1G15510 and ATZin9_1G42340 and ATZin9_1G59980 and ATZin9_1G70640 and ATZin9_2G15290 and ATZin9_2G30920 and ATZin9_3G30300 and ATZin9_3G46220 and ATZin9_4G14790.
- 2 H2O, water [chloroplast] + 4 H+, proton [chloroplast] + 4 Photon [chloroplast] + 2 Plastoquinone-9 [chloroplast] + 0.00585607 prot_G00178 [chloroplast] + 0.00847227 prot_G00239 [chloroplast] + 0.0043989 prot_G00309 [chloroplast] + 0.00851752 prot_G00338 [chloroplast] + 0.00354605 prot_G00453 [chloroplast] + 0.00411388 prot_G00557 [chloroplast] + 0.0105954 prot_G00719 [chloroplast] + 0.00334461 prot_G00950 [chloroplast] + 0.00747528 prot_G00967 [chloroplast] + 0.0033811 prot_G01628 [chloroplast] + 0.0118793 prot_G01629 [chloroplast] + 0.0254697 prot_G01688 [chloroplast] + 0.0170967 prot_G01689 [chloroplast] + 0.0144323 prot_P56761 [chloroplast] + 0.00342562 prot_P56779 [chloroplast] + 0.00150243 prot_P56781 [chloroplast] + 0.0025454 prot_P56782 [chloroplast] + 0.00239724 prot_P56790 [chloroplast] + 0.00163125 prot_P60129 [chloroplast] + 0.00139477 prot_P61839 [chloroplast] + 0.00161446 prot_P62095 [chloroplast] + 0.00152104 prot_P62100 [chloroplast] + 0.00138054 prot_P62109 [chloroplast] + 0.00172321 prot_P62113 [chloroplast] → O2, oxygen [chloroplast] + 4 H+, proton [thylakoidLumen] + 2 Plastoquinol-9 [chloroplast]. photosystem II (EC 1.10.3.9), encoded by ATZin9_CG10200 and ATZin9_CG10320 and ATZin9_CG10870 and ATZin9_CG11140 and AtCg00070 and AtCg00080 and AtCg00220 and AtCg00270 and AtCg00300 and AtCg00550 and AtCg00560 and AtCg00570 and AtCg00580 and AtCg00690 and AtCg00700 and ATZin9_1G15510 and ATZin9_1G42340 and ATZin9_1G59980 and ATZin9_1G70640 and ATZin9_2G15290 and ATZin9_2G30920 and ATZin9_3G30300 and ATZin9_3G46220 and ATZin9_4G14790.
- 2 H2O, water [chloroplast] + 4 H+, proton [chloroplast] + 4 Photon [chloroplast] + 2 Plastoquinone-9 [chloroplast] + 0.00585607 prot_G00178 [chloroplast] + 0.00847227 prot_G00239 [chloroplast] + 0.0043989 prot_G00309 [chloroplast] + 0.00851752 prot_G00338 [chloroplast] + 0.00354605 prot_G00453 [chloroplast] + 0.00411388 prot_G00557 [chloroplast] + 0.0105954 prot_G00719 [chloroplast] + 0.00334461 prot_G00950 [chloroplast] + 0.00747528 prot_G00967 [chloroplast] + 0.0118793 prot_G01639 [chloroplast] + 0.0033811 prot_G01668 [chloroplast] + 0.0170967 prot_G01684 [chloroplast] + 0.0254697 prot_G01688 [chloroplast] + 0.0144323 prot_P56761 [chloroplast] + 0.00342562 prot_P56779 [chloroplast] + 0.00150243 prot_P56781 [chloroplast] + 0.0025454 prot_P56782 [chloroplast] + 0.00239724 prot_P56790 [chloroplast] + 0.00163125 prot_P60129 [chloroplast] + 0.00139477 prot_P61839 [chloroplast] + 0.00161446 prot_P62095 [chloroplast] + 0.00152104 prot_P62100 [chloroplast] + 0.00138054 prot_P62109 [chloroplast] + 0.00172321 prot_P62113 [chloroplast] → O2, oxygen [chloroplast] + 4 H+, proton [thylakoidLumen] + 2 Plastoquinol-9 [chloroplast]. photosystem II (EC 1.10.3.9), encoded by ATZin9_CG10200 and ATZin9_CG10330 and ATZin9_CG10790 and ATZin9_CG11200 and AtCg00070 and AtCg00080 and AtCg00220 and AtCg00270 and AtCg00300 and AtCg00550 and AtCg00560 and AtCg00570 and AtCg00580 and AtCg00690 and AtCg00700 and ATZin9_1G15510 and ATZin9_1G42340 and ATZin9_1G59980 and ATZin9_1G70640 and ATZin9_2G15290 and ATZin9_2G30920 and ATZin9_3G30300 and ATZin9_3G46220 and ATZin9_4G14790.
- 2 H2O, water [chloroplast] + 4 H+, proton [chloroplast] + 4 Photon [chloroplast] + 2 Plastoquinone-9 [chloroplast] + 0.00585607 prot_G00178 [chloroplast] + 0.00847227 prot_G00239 [chloroplast] + 0.0043989 prot_G00309 [chloroplast] + 0.00851752 prot_G00338 [chloroplast] + 0.00354605 prot_G00453 [chloroplast] + 0.00411388 prot_G00557 [chloroplast] + 0.0105954 prot_G00719 [chloroplast] + 0.00334461 prot_G00950 [chloroplast] + 0.00747528 prot_G00967 [chloroplast] + 0.0033811 prot_G01624 [chloroplast] + 0.0118793 prot_G01639 [chloroplast] + 0.0254697 prot_G01688 [chloroplast] + 0.0170967 prot_G01689 [chloroplast] + 0.0144323 prot_P56761 [chloroplast] + 0.00342562 prot_P56779 [chloroplast] + 0.00150243 prot_P56781 [chloroplast] + 0.0025454 prot_P56782 [chloroplast] + 0.00239724 prot_P56790 [chloroplast] + 0.00163125 prot_P60129 [chloroplast] + 0.00139477 prot_P61839 [chloroplast] + 0.00161446 prot_P62095 [chloroplast] + 0.00152104 prot_P62100 [chloroplast] + 0.00138054 prot_P62109 [chloroplast] + 0.00172321 prot_P62113 [chloroplast] → O2, oxygen [chloroplast] + 4 H+, proton [thylakoidLumen] + 2 Plastoquinol-9 [chloroplast]. photosystem II (EC 1.10.3.9), encoded by ATZin9_CG10200 and ATZin9_CG10320 and ATZin9_CG10800 and ATZin9_CG11200 and AtCg00070 and AtCg00080 and AtCg00220 and AtCg00270 and AtCg00300 and AtCg00550 and AtCg00560 and AtCg00570 and AtCg00580 and AtCg00690 and AtCg00700 and ATZin9_1G15510 and ATZin9_1G42340 and ATZin9_1G59980 and ATZin9_1G70640 and ATZin9_2G15290 and ATZin9_2G30920 and ATZin9_3G30300 and ATZin9_3G46220 and ATZin9_4G14790.
- 2 H2O, water [chloroplast] + 4 H+, proton [chloroplast] + 4 Photon [chloroplast] + 2 Plastoquinone-9 [chloroplast] + 0.00585607 prot_G00178 [chloroplast] + 0.00847227 prot_G00239 [chloroplast] + 0.0043989 prot_G00309 [chloroplast] + 0.00851752 prot_G00338 [chloroplast] + 0.00354605 prot_G00453 [chloroplast] + 0.00411388 prot_G00557 [chloroplast] + 0.0105954 prot_G00719 [chloroplast] + 0.00334461 prot_G00950 [chloroplast] + 0.00747528 prot_G00967 [chloroplast] + 0.0170967 prot_G01575 [chloroplast] + 0.0230915 prot_G01582 [chloroplast] + 0.0118793 prot_G01639 [chloroplast] + 0.0033811 prot_G01668 [chloroplast] + 0.0144323 prot_P56761 [chloroplast] + 0.00342562 prot_P56779 [chloroplast] + 0.00150243 prot_P56781 [chloroplast] + 0.0025454 prot_P56782 [chloroplast] + 0.00239724 prot_P56790 [chloroplast] + 0.00163125 prot_P60129 [chloroplast] + 0.00139477 prot_P61839 [chloroplast] + 0.00161446 prot_P62095 [chloroplast] + 0.00152104 prot_P62100 [chloroplast] + 0.00138054 prot_P62109 [chloroplast] + 0.00172321 prot_P62113 [chloroplast] → O2, oxygen [chloroplast] + 4 H+, proton [thylakoidLumen] + 2 Plastoquinol-9 [chloroplast]. photosystem II (EC 1.10.3.9), encoded by ATZin9_CG10330 and ATZin9_CG10440 and ATZin9_CG10540 and ATZin9_CG11200 and AtCg00070 and AtCg00080 and AtCg00220 and AtCg00270 and AtCg00300 and AtCg00550 and AtCg00560 and AtCg00570 and AtCg00580 and AtCg00690 and AtCg00700 and ATZin9_1G15510 and ATZin9_1G42340 and ATZin9_1G59980 and ATZin9_1G70640 and ATZin9_2G15290 and ATZin9_2G30920 and ATZin9_3G30300 and ATZin9_3G46220 and ATZin9_4G14790.
- 2 H2O, water [chloroplast] + 4 H+, proton [chloroplast] + 4 Photon [chloroplast] + 2 Plastoquinone-9 [chloroplast] + 0.00585607 prot_G00178 [chloroplast] + 0.00847227 prot_G00239 [chloroplast] + 0.0043989 prot_G00309 [chloroplast] + 0.00851752 prot_G00338 [chloroplast] + 0.00354605 prot_G00453 [chloroplast] + 0.00411388 prot_G00557 [chloroplast] + 0.0105954 prot_G00719 [chloroplast] + 0.00334461 prot_G00950 [chloroplast] + 0.00747528 prot_G00967 [chloroplast] + 0.0230915 prot_G01582 [chloroplast] + 0.0118793 prot_G01639 [chloroplast] + 0.0033811 prot_G01680 [chloroplast] + 0.0170967 prot_G01689 [chloroplast] + 0.0144323 prot_P56761 [chloroplast] + 0.00342562 prot_P56779 [chloroplast] + 0.00150243 prot_P56781 [chloroplast] + 0.0025454 prot_P56782 [chloroplast] + 0.00239724 prot_P56790 [chloroplast] + 0.00163125 prot_P60129 [chloroplast] + 0.00139477 prot_P61839 [chloroplast] + 0.00161446 prot_P62095 [chloroplast] + 0.00152104 prot_P62100 [chloroplast] + 0.00138054 prot_P62109 [chloroplast] + 0.00172321 prot_P62113 [chloroplast] → O2, oxygen [chloroplast] + 4 H+, proton [thylakoidLumen] + 2 Plastoquinol-9 [chloroplast]. photosystem II (EC 1.10.3.9), encoded by ATZin9_CG10320 and ATZin9_CG10440 and ATZin9_CG10550 and ATZin9_CG11200 and AtCg00070 and AtCg00080 and AtCg00220 and AtCg00270 and AtCg00300 and AtCg00550 and AtCg00560 and AtCg00570 and AtCg00580 and AtCg00690 and AtCg00700 and ATZin9_1G15510 and ATZin9_1G42340 and ATZin9_1G59980 and ATZin9_1G70640 and ATZin9_2G15290 and ATZin9_2G30920 and ATZin9_3G30300 and ATZin9_3G46220 and ATZin9_4G14790.
- 2 H2O, water [chloroplast] + 4 H+, proton [chloroplast] + 4 Photon [chloroplast] + 2 Plastoquinone-9 [chloroplast] + 0.00585607 prot_G00178 [chloroplast] + 0.00847227 prot_G00239 [chloroplast] + 0.0043989 prot_G00309 [chloroplast] + 0.00851752 prot_G00338 [chloroplast] + 0.00354605 prot_G00453 [chloroplast] + 0.00411388 prot_G00557 [chloroplast] + 0.0105954 prot_G00719 [chloroplast] + 0.00334461 prot_G00950 [chloroplast] + 0.00747528 prot_G00967 [chloroplast] + 0.0170967 prot_G01575 [chloroplast] + 0.0118793 prot_G01639 [chloroplast] + 0.0033811 prot_G01680 [chloroplast] + 0.0254697 prot_G01688 [chloroplast] + 0.0144323 prot_P56761 [chloroplast] + 0.00342562 prot_P56779 [chloroplast] + 0.00150243 prot_P56781 [chloroplast] + 0.0025454 prot_P56782 [chloroplast] + 0.00239724 prot_P56790 [chloroplast] + 0.00163125 prot_P60129 [chloroplast] + 0.00139477 prot_P61839 [chloroplast] + 0.00161446 prot_P62095 [chloroplast] + 0.00152104 prot_P62100 [chloroplast] + 0.00138054 prot_P62109 [chloroplast] + 0.00172321 prot_P62113 [chloroplast] → O2, oxygen [chloroplast] + 4 H+, proton [thylakoidLumen] + 2 Plastoquinol-9 [chloroplast]. photosystem II (EC 1.10.3.9), encoded by ATZin9_CG10200 and ATZin9_CG10540 and ATZin9_CG10550 and ATZin9_CG11200 and AtCg00070 and AtCg00080 and AtCg00220 and AtCg00270 and AtCg00300 and AtCg00550 and AtCg00560 and AtCg00570 and AtCg00580 and AtCg00690 and AtCg00700 and ATZin9_1G15510 and ATZin9_1G42340 and ATZin9_1G59980 and ATZin9_1G70640 and ATZin9_2G15290 and ATZin9_2G30920 and ATZin9_3G30300 and ATZin9_3G46220 and ATZin9_4G14790.
- 2 H2O, water [chloroplast] + 4 H+, proton [chloroplast] + 4 Photon [chloroplast] + 2 Plastoquinone-9 [chloroplast] + 0.00585607 prot_G00178 [chloroplast] + 0.00847227 prot_G00239 [chloroplast] + 0.0043989 prot_G00309 [chloroplast] + 0.00851752 prot_G00338 [chloroplast] + 0.00354605 prot_G00453 [chloroplast] + 0.00411388 prot_G00557 [chloroplast] + 0.0105954 prot_G00719 [chloroplast] + 0.00334461 prot_G00950 [chloroplast] + 0.00747528 prot_G00967 [chloroplast] + 0.0118793 prot_G01629 [chloroplast] + 0.0033811 prot_G01668 [chloroplast] + 0.0170967 prot_G01684 [chloroplast] + 0.0254697 prot_G01688 [chloroplast] + 0.0144323 prot_P56761 [chloroplast] + 0.00342562 prot_P56779 [chloroplast] + 0.00150243 prot_P56781 [chloroplast] + 0.0025454 prot_P56782 [chloroplast] + 0.00239724 prot_P56790 [chloroplast] + 0.00163125 prot_P60129 [chloroplast] + 0.00139477 prot_P61839 [chloroplast] + 0.00161446 prot_P62095 [chloroplast] + 0.00152104 prot_P62100 [chloroplast] + 0.00138054 prot_P62109 [chloroplast] + 0.00172321 prot_P62113 [chloroplast] → O2, oxygen [chloroplast] + 4 H+, proton [thylakoidLumen] + 2 Plastoquinol-9 [chloroplast]. photosystem II (EC 1.10.3.9), encoded by ATZin9_CG10200 and ATZin9_CG10330 and ATZin9_CG10790 and ATZin9_CG11140 and AtCg00070 and AtCg00080 and AtCg00220 and AtCg00270 and AtCg00300 and AtCg00550 and AtCg00560 and AtCg00570 and AtCg00580 and AtCg00690 and AtCg00700 and ATZin9_1G15510 and ATZin9_1G42340 and ATZin9_1G59980 and ATZin9_1G70640 and ATZin9_2G15290 and ATZin9_2G30920 and ATZin9_3G30300 and ATZin9_3G46220 and ATZin9_4G14790.
- 2 H2O, water [chloroplast] + 4 H+, proton [chloroplast] + 4 Photon [chloroplast] + 2 Plastoquinone-9 [chloroplast] + 0.00585607 prot_G00178 [chloroplast] + 0.00847227 prot_G00239 [chloroplast] + 0.0043989 prot_G00309 [chloroplast] + 0.00851752 prot_G00338 [chloroplast] + 0.00354605 prot_G00453 [chloroplast] + 0.00411388 prot_G00557 [chloroplast] + 0.0105954 prot_G00719 [chloroplast] + 0.00334461 prot_G00950 [chloroplast] + 0.00747528 prot_G00967 [chloroplast] + 0.0033811 prot_G01624 [chloroplast] + 0.0118793 prot_G01629 [chloroplast] + 0.0254697 prot_G01688 [chloroplast] + 0.0170967 prot_G01689 [chloroplast] + 0.0144323 prot_P56761 [chloroplast] + 0.00342562 prot_P56779 [chloroplast] + 0.00150243 prot_P56781 [chloroplast] + 0.0025454 prot_P56782 [chloroplast] + 0.00239724 prot_P56790 [chloroplast] + 0.00163125 prot_P60129 [chloroplast] + 0.00139477 prot_P61839 [chloroplast] + 0.00161446 prot_P62095 [chloroplast] + 0.00152104 prot_P62100 [chloroplast] + 0.00138054 prot_P62109 [chloroplast] + 0.00172321 prot_P62113 [chloroplast] → O2, oxygen [chloroplast] + 4 H+, proton [thylakoidLumen] + 2 Plastoquinol-9 [chloroplast]. photosystem II (EC 1.10.3.9), encoded by ATZin9_CG10200 and ATZin9_CG10320 and ATZin9_CG10800 and ATZin9_CG11140 and AtCg00070 and AtCg00080 and AtCg00220 and AtCg00270 and AtCg00300 and AtCg00550 and AtCg00560 and AtCg00570 and AtCg00580 and AtCg00690 and AtCg00700 and ATZin9_1G15510 and ATZin9_1G42340 and ATZin9_1G59980 and ATZin9_1G70640 and ATZin9_2G15290 and ATZin9_2G30920 and ATZin9_3G30300 and ATZin9_3G46220 and ATZin9_4G14790.
- 2 H2O, water [chloroplast] + 4 H+, proton [chloroplast] + 4 Photon [chloroplast] + 2 Plastoquinone-9 [chloroplast] + 0.00585607 prot_G00178 [chloroplast] + 0.00847227 prot_G00239 [chloroplast] + 0.0043989 prot_G00309 [chloroplast] + 0.00851752 prot_G00338 [chloroplast] + 0.00354605 prot_G00453 [chloroplast] + 0.00411388 prot_G00557 [chloroplast] + 0.0105954 prot_G00719 [chloroplast] + 0.00334461 prot_G00950 [chloroplast] + 0.00747528 prot_G00967 [chloroplast] + 0.0170967 prot_G01575 [chloroplast] + 0.0230915 prot_G01582 [chloroplast] + 0.0118793 prot_G01629 [chloroplast] + 0.0033811 prot_G01668 [chloroplast] + 0.0144323 prot_P56761 [chloroplast] + 0.00342562 prot_P56779 [chloroplast] + 0.00150243 prot_P56781 [chloroplast] + 0.0025454 prot_P56782 [chloroplast] + 0.00239724 prot_P56790 [chloroplast] + 0.00163125 prot_P60129 [chloroplast] + 0.00139477 prot_P61839 [chloroplast] + 0.00161446 prot_P62095 [chloroplast] + 0.00152104 prot_P62100 [chloroplast] + 0.00138054 prot_P62109 [chloroplast] + 0.00172321 prot_P62113 [chloroplast] → O2, oxygen [chloroplast] + 4 H+, proton [thylakoidLumen] + 2 Plastoquinol-9 [chloroplast]. photosystem II (EC 1.10.3.9), encoded by ATZin9_CG10330 and ATZin9_CG10440 and ATZin9_CG10540 and ATZin9_CG11140 and AtCg00070 and AtCg00080 and AtCg00220 and AtCg00270 and AtCg00300 and AtCg00550 and AtCg00560 and AtCg00570 and AtCg00580 and AtCg00690 and AtCg00700 and ATZin9_1G15510 and ATZin9_1G42340 and ATZin9_1G59980 and ATZin9_1G70640 and ATZin9_2G15290 and ATZin9_2G30920 and ATZin9_3G30300 and ATZin9_3G46220 and ATZin9_4G14790.
- 2 H2O, water [chloroplast] + 4 H+, proton [chloroplast] + 4 Photon [chloroplast] + 2 Plastoquinone-9 [chloroplast] + 0.00585607 prot_G00178 [chloroplast] + 0.00847227 prot_G00239 [chloroplast] + 0.0043989 prot_G00309 [chloroplast] + 0.00851752 prot_G00338 [chloroplast] + 0.00354605 prot_G00453 [chloroplast] + 0.00411388 prot_G00557 [chloroplast] + 0.00334461 prot_G00950 [chloroplast] + 0.00721216 prot_G01160 [chloroplast] + 0.0106338 prot_G01351 [chloroplast] + 0.0230915 prot_G01582 [chloroplast] + 0.0118793 prot_G01629 [chloroplast] + 0.0033811 prot_G01668 [chloroplast] + 0.0170967 prot_G01684 [chloroplast] + 0.0144323 prot_P56761 [chloroplast] + 0.00342562 prot_P56779 [chloroplast] + 0.00150243 prot_P56781 [chloroplast] + 0.0025454 prot_P56782 [chloroplast] + 0.00239724 prot_P56790 [chloroplast] + 0.00163125 prot_P60129 [chloroplast] + 0.00139477 prot_P61839 [chloroplast] + 0.00161446 prot_P62095 [chloroplast] + 0.00152104 prot_P62100 [chloroplast] + 0.00138054 prot_P62109 [chloroplast] + 0.00172321 prot_P62113 [chloroplast] → O2, oxygen [chloroplast] + 4 H+, proton [thylakoidLumen] + 2 Plastoquinol-9 [chloroplast]. photosystem II (EC 1.10.3.9), encoded by ATZin9_CG10330 and ATZin9_CG10440 and ATZin9_CG10790 and ATZin9_CG11140 and AtCg00070 and AtCg00080 and AtCg00220 and AtCg00270 and AtCg00300 and AtCg00550 and AtCg00560 and AtCg00570 and AtCg00580 and AtCg00690 and AtCg00700 and ATZin9_1G15510 and ATZin9_1G42340 and ATZin9_1G59980 and ATZin9_1G70640 and ATZin9_2G15290 and ATZin9_2G30920 and ATZin9_3G30300 and ATZin9_4G28790 and ATZin9_5G64690.
- 2 H2O, water [chloroplast] + 4 H+, proton [chloroplast] + 4 Photon [chloroplast] + 2 Plastoquinone-9 [chloroplast] + 0.00585607 prot_G00178 [chloroplast] + 0.00847227 prot_G00239 [chloroplast] + 0.0043989 prot_G00309 [chloroplast] + 0.00851752 prot_G00338 [chloroplast] + 0.00354605 prot_G00453 [chloroplast] + 0.00411388 prot_G00557 [chloroplast] + 0.0105954 prot_G00719 [chloroplast] + 0.00334461 prot_G00950 [chloroplast] + 0.00747528 prot_G00967 [chloroplast] + 0.0230915 prot_G01582 [chloroplast] + 0.0118793 prot_G01629 [chloroplast] + 0.0033811 prot_G01680 [chloroplast] + 0.0170967 prot_G01689 [chloroplast] + 0.0144323 prot_P56761 [chloroplast] + 0.00342562 prot_P56779 [chloroplast] + 0.00150243 prot_P56781 [chloroplast] + 0.0025454 prot_P56782 [chloroplast] + 0.00239724 prot_P56790 [chloroplast] + 0.00163125 prot_P60129 [chloroplast] + 0.00139477 prot_P61839 [chloroplast] + 0.00161446 prot_P62095 [chloroplast] + 0.00152104 prot_P62100 [chloroplast] + 0.00138054 prot_P62109 [chloroplast] + 0.00172321 prot_P62113 [chloroplast] → O2, oxygen [chloroplast] + 4 H+, proton [thylakoidLumen] + 2 Plastoquinol-9 [chloroplast]. photosystem II (EC 1.10.3.9), encoded by ATZin9_CG10320 and ATZin9_CG10440 and ATZin9_CG10550 and ATZin9_CG11140 and AtCg00070 and AtCg00080 and AtCg00220 and AtCg00270 and AtCg00300 and AtCg00550 and AtCg00560 and AtCg00570 and AtCg00580 and AtCg00690 and AtCg00700 and ATZin9_1G15510 and ATZin9_1G42340 and ATZin9_1G59980 and ATZin9_1G70640 and ATZin9_2G15290 and ATZin9_2G30920 and ATZin9_3G30300 and ATZin9_3G46220 and ATZin9_4G14790.
- 2 H2O, water [chloroplast] + 4 H+, proton [chloroplast] + 4 Photon [chloroplast] + 2 Plastoquinone-9 [chloroplast] + 0.00585607 prot_G00178 [chloroplast] + 0.00847227 prot_G00239 [chloroplast] + 0.0043989 prot_G00309 [chloroplast] + 0.00851752 prot_G00338 [chloroplast] + 0.00354605 prot_G00453 [chloroplast] + 0.00411388 prot_G00557 [chloroplast] + 0.0105954 prot_G00719 [chloroplast] + 0.00334461 prot_G00950 [chloroplast] + 0.00747528 prot_G00967 [chloroplast] + 0.0230915 prot_G01582 [chloroplast] + 0.0118793 prot_G01598 [chloroplast] + 0.0170967 prot_G01652 [chloroplast] + 0.0033811 prot_G01681 [chloroplast] + 0.0144323 prot_P56761 [chloroplast] + 0.00342562 prot_P56779 [chloroplast] + 0.00150243 prot_P56781 [chloroplast] + 0.0025454 prot_P56782 [chloroplast] + 0.00239724 prot_P56790 [chloroplast] + 0.00163125 prot_P60129 [chloroplast] + 0.00139477 prot_P61839 [chloroplast] + 0.00161446 prot_P62095 [chloroplast] + 0.00152104 prot_P62100 [chloroplast] + 0.00138054 prot_P62109 [chloroplast] + 0.00172321 prot_P62113 [chloroplast] → O2, oxygen [chloroplast] + 4 H+, proton [thylakoidLumen] + 2 Plastoquinol-9 [chloroplast]. photosystem II (EC 1.10.3.9), encoded by ATZin9_CG10140 and ATZin9_CG10440 and ATZin9_CG10930 and ATZin9_CG10940 and AtCg00070 and AtCg00080 and AtCg00220 and AtCg00270 and AtCg00300 and AtCg00550 and AtCg00560 and AtCg00570 and AtCg00580 and AtCg00690 and AtCg00700 and ATZin9_1G15510 and ATZin9_1G42340 and ATZin9_1G59980 and ATZin9_1G70640 and ATZin9_2G15290 and ATZin9_2G30920 and ATZin9_3G30300 and ATZin9_3G46220 and ATZin9_4G14790.